AGORA2 Enterococcus faecalis B3336: Heme synthesis
Organism: Enterococcus faecalis B3336
7 reactions and 2 genes.

- Fe2+ + Protoporphyrin -> 2 H+ + Protoheme in the cytosol. Ferrochelatase, Cytosol, encoded by SQ3_RS15110. MetaNetX MNXR70157.
- L-Glutamate 1-semialdehyde <-> 5-Amino-4-oxopentanoate in the cytosol. glutamate-1-semialdehyde aminotransferase (EC 5.4.3.8), no gene assigned. MetaNetX MNXR2422.
- 2 5-Amino-4-oxopentanoate -> 2 H2O + H+ + Porphobilinogen in the cytosol. Porphobilinogen Synthase (EC 4.2.1.24), no gene assigned. Rhea 24067; KEGG R00036; MetaNetX MNXR103095.
- H2O + 4 Porphobilinogen -> Hydroxymethylbilane + 4 Ammonium in the cytosol. Hydroxymethylbilane Synthase (EC 2.5.1.61, 4.3.1.8), no gene assigned. Rhea 13188; KEGG R00084; MetaNetX MNXR100658.
- Hydroxymethylbilane -> H2O + Uroporphyrinogen III in the cytosol. Uroporphyrinogen-Iii Synthase (EC 4.2.1.75), no gene assigned. KEGG R03165; MetaNetX MNXR105139.
- 4 H+ + Uroporphyrinogen III -> 4 CO2 + Coproporphyrinogen III in the cytosol. Uroporphyrinogen Decarboxylase (Uroporphyrinogen Iii) (EC 4.1.1.37), no gene assigned. KEGG R03197; MetaNetX MNXR105140.
- Coproporphyrinogen III + 2 H+ + O2 -> 2 CO2 + 2 H2O + Protoporphyrinogen IX in the cytosol. Coproporphyrinogen Oxidase (O2 Required) (EC 1.3.3.3), encoded by SQ3_RS12100. Rhea 18260; KEGG R03220; MetaNetX MNXR96880.

Genes: SQ3_RS12100, SQ3_RS15110